Terpenoid backbone biosynthesis in Clostridium hiranonis TO-931 DSM 13275
Subsystem of AGORA 1.03 Clostridium hiranonis TO-931 DSM 13275, a genome-scale metabolic model of Clostridium hiranonis TO-931 DSM 13275. It holds 13 reactions and 8 genes.

1. 1-deoxy-D-xylulose 5-phosphate synthase (DXPS), EC 2.2.1.7
   Glyceraldehyde 3-phosphate + H+ + pyruvate => CO2 + 1-deoxy-D-xylulose 5-phosphate  (cytosol)
   Genes: 500633.7.peg.908

2. 1-deoxy-D-xylulose reductoisomerase, reversible (DXPRIr)
   1-deoxy-D-xylulose 5-phosphate + H+ + NADPH <=> 2-C-methyl-D-erythritol 4-phosphate + NADP+  (cytosol)
   Genes: 500633.7.peg.1039

3. 2-C-methyl-D-erythritol 4-phosphate cytidylyltransferase (MEPCT), EC 2.7.7.60
   2-C-methyl-D-erythritol 4-phosphate + CTP + H+ => 4-(cytidine 5-diphospho)-2-C-methyl-D-erythritol + Diphosphate  (cytosol)
   Genes: 500633.7.peg.1456

4. 4-(cytidine 5-diphospho)-2-C-methyl-D-erythritol kinase (CDPMEK), EC 2.7.1.148
   4-(cytidine 5-diphospho)-2-C-methyl-D-erythritol + ATP => 2-phospho-4-(cytidine 5-diphospho)-2-C-methyl-D-erythritol + ADP + H+  (cytosol)
   Genes: 500633.7.peg.1524

5. 2-C-methyl-D-erythritol 2,4-cyclodiphosphate synthase (MECDPS), EC 4.6.1.12
   2-phospho-4-(cytidine 5-diphospho)-2-C-methyl-D-erythritol => 2-C-methyl-D-erythritol 2,4-cyclodiphosphate + CMP  (cytosol)
   Genes: 500633.7.peg.1458

6. 2C-methyl-D-erythritol 2,4 cyclodiphosphate dehydratase (MECDPDH2)
   2-C-methyl-D-erythritol 2,4-cyclodiphosphate + NADH => 1-hydroxy-2-methyl-2-(E)-butenyl 4-diphosphate + H2O + NAD+  (cytosol)
   Genes: 500633.7.peg.1041

7. 1-hydroxy-2-methyl-2-(E)-butenyl 4-diphosphate reductase (dmpp) (DMPPS), EC 1.17.1.2
   1-hydroxy-2-methyl-2-(E)-butenyl 4-diphosphate + H+ + NADH => Dimethylallyl diphosphate + H2O + NAD+  (cytosol)
   Genes: 500633.7.peg.1175

8. 4-hydroxy-3-methylbut-2-enyl diphosphate reductase (NADP), reversible (DMPPS2r)
   1-hydroxy-2-methyl-2-(E)-butenyl 4-diphosphate + H+ + NADPH <=> Dimethylallyl diphosphate + H2O + NADP+  (cytosol)
   Genes: 500633.7.peg.1175

9. 1-hydroxy-2-methyl-2-(E)-butenyl 4-diphosphate reductase (ipdp) (IPDPS), EC 1.17.1.2
   1-hydroxy-2-methyl-2-(E)-butenyl 4-diphosphate + H+ + NADH => H2O + Isopentenyl diphosphate + NAD+  (cytosol)
   Genes: 500633.7.peg.1175

10. geranylgeranyltranstransferase (GGTT), EC 2.5.1.81
   2-trans,6-trans,10-trans-geranylgeranyl diphosphate(3-) + Isopentenyl diphosphate => all-trans-Pentaprenyl diphosphate + Diphosphate  (cytosol)
   Genes: 500633.7.peg.1326

11. trans-pentaprenyltranstransferase (PPTT), EC 2.5.1.-
   Isopentenyl diphosphate + all-trans-Pentaprenyl diphosphate => all-trans-Hexaprenyl diphosphate + Diphosphate  (cytosol)
   Genes: 500633.7.peg.1326

12. trans-hexaprenyltranstransferase (HEXTT), EC 2.5.1.-
   all-trans-Hexaprenyl diphosphate + Isopentenyl diphosphate => all-trans-Heptaprenyl diphosphate + Diphosphate  (cytosol)
   Genes: 500633.7.peg.1326

13. isopentenyl-diphosphateNAD(P)+ oxidoreductase (IPDPS2)
   1-hydroxy-2-methyl-2-(E)-butenyl 4-diphosphate + H+ + NADPH => H2O + Isopentenyl diphosphate + NADP+  (cytosol)
   Genes: 500633.7.peg.1175

Genes: 500633.7.peg.1524, 500633.7.peg.1175, 500633.7.peg.1039, 500633.7.peg.908, 500633.7.peg.1326, 500633.7.peg.1041, 500633.7.peg.1458, 500633.7.peg.1456